MetaCyc:NAD salvage pathway V (PNC V cycle) in an organism or community that the file does not name
Subsystem of Model Exported from COBRA Toolbox (emilpaulitz/PCM), a genome-scale metabolic model of an organism or community that the file does not name. It holds 4 reactions and 35 genes.

1. nicotinamide amidohydrolase, EC 3.5.1.19
   H2O, water + H+, proton + Nicotinamide → Ammonia + Nicotinate  (chloroplast)
   Genes: GRMZM2G022192_T01.CDS or GRMZM5G819320_T01.CDS or GRMZM2G022192_T03.CDS or GRMZM5G819320_T02.CDS or GRMZM2G022192_T02.CDS or GRMZM2G443495_T02.CDS or GRMZM2G053466_T07.CDS or GRMZM2G169087_T01.CDS or GRMZM2G117614_T01.CDS or GRMZM2G053466_T08.CDS or GRMZM2G117614_T04.CDS or GRMZM2G111309_T01.CDS or GRMZM2G053466_T04.CDS or GRMZM2G443495_T04.CDS or GRMZM2G443495_T05.CDS or GRMZM2G159542_T02.CDS or GRMZM2G117614_T03.CDS or GRMZM2G443495_T01.CDS or GRMZM2G053466_T03.CDS or GRMZM2G159542_T01.CDS or GRMZM2G053466_T01.CDS or GRMZM2G053466_T02.CDS or GRMZM2G103825_T01.CDS or GRMZM2G023023_T01.CDS or GRMZM2G053466_T06.CDS or GRMZM2G443495_T03.CDS or GRMZM2G117614_T02.CDS or GRMZM2G053466_T05.CDS
   Note: Evidence and GPR from Uniprot or BRENDA

2. 5-phospho-alpha-D-ribose 1-diphosphate:nicotinate ligase (ADP, diphosphate-forming), EC 6.3.4.21
   H2O, water + Adenosine 5-triphosphate + 5-Phosphoribosyl 1-pyrophosphate + Nicotinate → Adenosine 5-diphosphate + Orthophosphate + Diphosphate, Pyrophosphate + H+, proton + Nicotinic acid ribonucleotide  (chloroplast)
   Genes: Potri.007G045400 or Potri.005G139800
   Note: Evidence and GPR from Uniprot or BRENDA

3. ATP:nicotinamide-nucleotide adenylyltransferase, EC 2.7.7.1, 2.7.7.18
   Adenosine 5-triphosphate + H+, proton + Nicotinic acid ribonucleotide → Diphosphate, Pyrophosphate + Deamino-NAD+  (chloroplast)
   Genes: Potri.005G032300 or Potri.013G021900 or Potri.T047200
   Note: Evidence and GPR from Uniprot or BRENDA

4. deamido-NAD+:L-glutamine amido-ligase (AMP-forming), EC 6.3.5.1
   H2O, water + Adenosine 5-triphosphate + Glutamine + Deamino-NAD+ → NAD+ + Diphosphate, Pyrophosphate + Adenosine 5-monophosphate + Glutamate + H+, proton  (chloroplast)
   Genes: Potri.003G143700 or Potri.001G087400
   Note: Evidence and GPR from Uniprot or BRENDA

Genes: GRMZM2G022192_T01.CDS, GRMZM5G819320_T01.CDS, GRMZM2G022192_T03.CDS, GRMZM5G819320_T02.CDS, GRMZM2G022192_T02.CDS, GRMZM2G443495_T02.CDS, GRMZM2G053466_T07.CDS, GRMZM2G169087_T01.CDS, GRMZM2G117614_T01.CDS, GRMZM2G053466_T08.CDS, GRMZM2G117614_T04.CDS, GRMZM2G111309_T01.CDS, GRMZM2G053466_T04.CDS, GRMZM2G443495_T04.CDS, GRMZM2G443495_T05.CDS, GRMZM2G159542_T02.CDS, GRMZM2G117614_T03.CDS, GRMZM2G443495_T01.CDS, GRMZM2G053466_T03.CDS, GRMZM2G159542_T01.CDS, GRMZM2G053466_T01.CDS, GRMZM2G053466_T02.CDS, GRMZM2G103825_T01.CDS, GRMZM2G023023_T01.CDS, GRMZM2G053466_T06.CDS, GRMZM2G443495_T03.CDS, GRMZM2G117614_T02.CDS, GRMZM2G053466_T05.CDS, Potri.003G143700, Potri.001G087400, Potri.007G045400, Potri.005G139800, Potri.005G032300, Potri.013G021900, Potri.T047200